# De Novo Triacylglycerol Biosynthesis TG(i-21:0/a-13:0/16:0) (SMP0041090, PW041994)

Organism: Homo sapiens
Category: Metabolic

## Description
A triglyceride (TG, triacylglycerol, TAG, or triacylglyceride) is an ester derived from glycerol and three fatty acids. Triglycerides are the main constituents of body fat in humans and other animals, as well as vegetable fat. They are also present in the blood to enable the bidirectional transference of adipose fat and blood glucose from the liver, and are a major component of human skin oils. (Wikipedia) De novo biosynthesis of triglycerides is also known as the phosphatidic acid pathway, and it is mainly associated with the liver and adipose tissue. All membrane-localized enzymes are coloured dark green in the image. First, dihydroxyacetone phosphate (or glycerone phosphate) from glycolysis is used by the cytosolic enzyme glycerol-3-phosphate dehydrogenase [NAD(+)] to synthesize sn-glycerol 3-phosphate. Second, the mitochondrial outer membrane enzyme glycerol-3-phosphate acyltransferase esterifies an acyl-group to the sn-1 position of sn-glycerol 3-phosphate to form 1-acyl-sn-glycerol 3-phosphate (lysophosphatidic acid or LPA). The next three steps are localized to the endoplasmic reticulum membrane. The enzyme 1-acyl-sn-glycerol-3-phosphate acyltransferase converts LPA into phosphatidic acid (1,2-diacyl-sn-glycerol 3-phosphate) by esterifying an acyl-group to the sn-2 position of the glycerol backbone. Next, magnesium-dependent phosphatidate phosphatase catalyzes the conversion of phosphatidic acid into diacylglycerol. Last, the enzyme diacylglycerol O-acyltransferase synthesizes triacylglycerol from diacylglycerol and a fatty acyl-CoA.

## Reactions and transport
1. NADH + Dihydroxyacetone phosphate + Hydrogen Ion => NAD + Glycerol 3-phosphate; catalyst: Glycerol-3-phosphate dehydrogenase [NAD(+)], cytoplasmic (GPD1)
2. Isoheneicosanoyl-CoA + Glycerol 3-phosphate => Coenzyme A + LPA(i-21:0/0:0); catalyst: Glycerol-3-phosphate acyltransferase 1, mitochondrial (GPAM)
3. Anteisotridecanoyl-CoA + LPA(i-21:0/0:0) => Coenzyme A + PA(i-21:0/a-13:0); catalyst: 1-acyl-sn-glycerol-3-phosphate acyltransferase alpha (AGPAT1)
4. Water + PA(i-21:0/a-13:0) => DG(i-21:0/a-13:0/0:0) + Phosphate; catalyst: Phosphatidate phosphatase LPIN1 (LPIN1)
5. DG(i-21:0/a-13:0/0:0) + Palmityl-CoA => Coenzyme A + TG(i-21:0/a-13:0/16:0); catalyst: Diacylglycerol O-acyltransferase 1 (DGAT1)

## Linked pathways
Glycolysis via Dihydroxyacetone phosphate

## Proteins
Glycerol-3-phosphate acyltransferase 1, mitochondrial (GPAM, Q9HCL2); Glycerol-3-phosphate dehydrogenase [NAD(+)], cytoplasmic (GPD1, P21695); 1-acyl-sn-glycerol-3-phosphate acyltransferase alpha (AGPAT1, Q99943); Diacylglycerol O-acyltransferase 1 (DGAT1, O75907); Phosphatidate phosphatase LPIN1 (LPIN1, Q14693)

## Metabolites
Anteisotridecanoyl-CoA; Coenzyme A; DG(i-21:0/a-13:0/0:0); Dihydroxyacetone phosphate; Glycerol 3-phosphate; Hydrogen Ion; Isoheneicosanoyl-CoA; LPA(i-21:0/0:0); NAD; NADH; PA(i-21:0/a-13:0); Palmityl-CoA; Phosphate; TG(i-21:0/a-13:0/16:0); Water

## References
PMID 18238778, PMID 21873652, PMID 16214399, PMID 8944226, PMID 24549054, PMID 7772607, PMID 14702039, PMID 17974005